Metabolic pathways - Henckelia pumila (part 2 of 6)
KEGG pathway hpum01100
Organism: Henckelia pumila (Eukaryotes > Plants > Eudicots > African violet family)
Projected from a reference pathway through KEGG orthologs, so not all of it need apply to this organism.
Only part of this genome's gene assignments is listed here.

C4-dicarboxylic acid cycle, NAD - malic enzyme type (module M00171, complete in this genome)
7. L-Alanine <=> Pyruvate. Reaction R00258 (140879635, 140871216), as in step 6 of module M00171.
8. Pyruvate <=> Phosphoenolpyruvate. ATP + Pyruvate + Orthophosphate <=> AMP + Phosphoenolpyruvate + Diphosphate (R00206, EC 2.7.9.1). Catalysed by pyruvate, orthophosphate dikinase: 140876095.

Glycine cleavage system (module M00621, complete in this genome)
1. Glycine + Lipoylprotein <=> [Protein]-S8-aminomethyldihydrolipoyllysine + CO2 (R03425, EC 1.4.4.2). Catalysed by glycine cleavage system P protein (glycine dehydrogenase): 140871020.
2. [Protein]-S8-aminomethyldihydrolipoyllysine + Tetrahydrofolate <=> Dihydrolipoylprotein + 5,10-Methylenetetrahydrofolate + Ammonia (R04125, EC 2.1.2.10). Catalysed by glycine cleavage system T protein (aminomethyltransferase): 140886768.
3. Dihydrolipoylprotein <=> Lipoylprotein. Dihydrolipoylprotein + NAD+ <=> Lipoylprotein + NADH + H+ (R03815, EC 1.8.1.4). Catalysed by dihydrolipoyl dehydrogenase: 140879893.
4. From the substrate of step 2: Glycine + Tetrahydrofolate <=> Ammonia + 5,10-Methylenetetrahydrofolate. Glycine + Tetrahydrofolate + NAD+ <=> 5,10-Methylenetetrahydrofolate + Ammonia + CO2 + NADH + H+ (R01221, EC 1.4.1.27). Catalysed by glycine cleavage system P protein (glycine dehydrogenase): 140871020; dihydrolipoyl dehydrogenase: 140879893; glycine cleavage system T protein (aminomethyltransferase): 140886768.

Fatty acid biosynthesis, initiation (module M00082, complete in this genome)
1. Acetyl-CoA <=> Malonyl-CoA. ATP + Acetyl-CoA + HCO3- <=> ADP + Orthophosphate + Malonyl-CoA (R00742, EC 6.4.1.2). Catalysed by acetyl-CoA carboxylase, biotin carboxylase subunit: 140871312; acetyl-CoA carboxylase carboxyl transferase subunit beta: accD (73952659); acetyl-CoA carboxylase / biotin carboxylase 1: 140893084.
2. Malonyl-CoA <=> Malonyl-[acyl-carrier protein]. Malonyl-CoA + Acyl-carrier protein <=> CoA + Malonyl-[acyl-carrier protein] (R01626, EC 2.3.1.39). Catalysed by [acyl-carrier-protein] S-malonyltransferase: 140881346.
3. From the substrate of step 1: Acetyl-CoA <=> Acetyl-[acyl-carrier protein]. Reaction R01624.
4. Acetyl-[acyl-carrier protein] + Malonyl-[acyl-carrier protein] <=> Acetoacetyl-[acp]. Reaction R04355 (140863442, 140882439), as in step 1 of module M00083.
Alternative to steps 3-4: Acetyl-CoA + Malonyl-[acyl-carrier protein] <=> Acetoacetyl-[acp]. Acetyl-CoA + Malonyl-[acyl-carrier protein] <=> Acetoacetyl-[acp] + CoA + CO2 (R10707, EC 2.3.1.180). Catalysed by 3-oxoacyl-[acyl-carrier-protein] synthase III: 140891165.

Triacylglycerol biosynthesis (module M00089, complete in this genome)
1. sn-Glycerol 3-phosphate <=> 1-Acyl-sn-glycerol 3-phosphate. sn-Glycerol 3-phosphate + Acyl-CoA <=> 1-Acyl-sn-glycerol 3-phosphate + CoA (R00851, EC 2.3.1.15). Catalysed by glycerol-3-phosphate acyltransferase: 140866953.
2. 1-Acyl-sn-glycerol 3-phosphate <=> Phosphatidate. Phosphatidate + CoA <=> 1-Acyl-sn-glycerol 3-phosphate + Acyl-CoA (R02241, EC 2.3.1.51). Catalysed by lysocardiolipin and lysophospholipid acyltransferase: 140864234; lysophospholipid acyltransferase: 140873637.
3. Phosphatidate <=> 1,2-Diacyl-sn-glycerol. Phosphatidate + H2O <=> 1,2-Diacyl-sn-glycerol + Orthophosphate (R02239, EC 3.1.3.4). Catalysed by phosphatidate phosphatase LPIN: 140887481.
4. 1,2-Diacyl-sn-glycerol <=> Triacylglycerol. Triacylglycerol + CoA <=> 1,2-Diacyl-sn-glycerol + Acyl-CoA (R02251, EC 2.3.1.20). Catalysed by diacylglycerol O-acyltransferase 1: 140886790.

UDP-GlcNAc biosynthesis, eukaryotes, Fru-6P => UDP-GlcNAc (module M00892, complete in this genome)
1. D-Fructose 6-phosphate <=> D-Glucosamine 6-phosphate. L-Glutamine + D-Fructose 6-phosphate <=> L-Glutamate + D-Glucosamine 6-phosphate (R00768, EC 2.6.1.16). Catalysed by glutamine---fructose-6-phosphate transaminase (isomerizing): 140886590.
2. D-Glucosamine 6-phosphate <=> N-Acetyl-D-glucosamine 6-phosphate. Acetyl-CoA + D-Glucosamine 6-phosphate <=> CoA + N-Acetyl-D-glucosamine 6-phosphate (R02058, EC 2.3.1.4). Catalysed by glucosamine-phosphate N-acetyltransferase: 140894303.
3. N-Acetyl-D-glucosamine 6-phosphate <=> N-Acetyl-alpha-D-glucosamine 1-phosphate (R08193, EC 5.4.2.3). Catalysed by phosphoacetylglucosamine mutase: 140887606.
4. N-Acetyl-alpha-D-glucosamine 1-phosphate <=> UDP-N-acetyl-alpha-D-glucosamine. UTP + N-Acetyl-alpha-D-glucosamine 1-phosphate <=> Diphosphate + UDP-N-acetyl-alpha-D-glucosamine (R00416, EC 2.7.7.23). Catalysed by UDP-N-acetylglucosamine/UDP-N-acetylgalactosamine diphosphorylase: 140880301.

Zeaxanthin biosynthesis, lycopene => beta-carotene => zeaxanthin (module M01045, complete in this genome)
1. Lycopene <=> gamma-Carotene (R05341, EC 5.5.1.19). Catalysed by lycopene beta-cyclase: 140863431.
2. gamma-Carotene <=> beta-Carotene (R03824, EC 5.5.1.19). Catalysed by lycopene beta-cyclase: 140863431.
3. beta-Carotene => beta-Cryptoxanthin. beta-Carotene + 2 Reduced ferredoxin + H+ + Oxygen <=> beta-Cryptoxanthin + 2 Oxidized ferredoxin + H2O (R07558, EC 1.14.15.24, 1.14.-.-). Catalysed by beta-carotene 3-hydroxylase: 140864013; beta-ring hydroxylase: 140894770.
4. beta-Cryptoxanthin => Zeaxanthin. beta-Cryptoxanthin + 2 Reduced ferredoxin + H+ + Oxygen <=> Zeaxanthin + 2 Oxidized ferredoxin + H2O (R07559, EC 1.14.15.24, 1.14.-.-). Catalysed by beta-carotene 3-hydroxylase: 140864013; beta-ring hydroxylase: 140894770.

Glyoxylate cycle (module M00012, complete in this genome)
1. Acetyl-CoA + Oxaloacetate <=> Citrate. Citrate + CoA <=> Acetyl-CoA + H2O + Oxaloacetate (R00351, EC 2.3.3.1). Catalysed by citrate synthase: 140877135.
2. Citrate <=> cis-Aconitate. Reaction R01325.
3. cis-Aconitate <=> Isocitrate. Reaction R01900.
4. Isocitrate <=> Glyoxylate. Isocitrate <=> Succinate + Glyoxylate (R00479, EC 4.1.3.1). Catalysed by isocitrate/methylisocitrate lyase: 140887848.
5. Acetyl-CoA + Glyoxylate <=> (S)-Malate. (S)-Malate + CoA <=> Acetyl-CoA + H2O + Glyoxylate (R00472, EC 2.3.3.9). Catalysed by malate synthase: 140884170.
6. (S)-Malate <=> Oxaloacetate. Reaction R00342.

Phosphatidylethanolamine (PE) biosynthesis, ethanolamine => PE (module M00092, complete in this genome)
1. Ethanolamine <=> Ethanolamine phosphate. ATP + Ethanolamine <=> ADP + Ethanolamine phosphate (R01468, EC 2.7.1.82). Catalysed by ethanolamine kinase: 140887268.
2. Ethanolamine phosphate <=> CDP-ethanolamine. CTP + Ethanolamine phosphate <=> Diphosphate + CDP-ethanolamine (R02038, EC 2.7.7.14). Catalysed by ethanolamine-phosphate cytidylyltransferase: 140891236.
3. CDP-ethanolamine <=> Phosphatidylethanolamine. CDP-ethanolamine + 1,2-Diacyl-sn-glycerol <=> CMP + Phosphatidylethanolamine (R02057, EC 2.7.8.1). Catalysed by ethanolaminephosphotransferase: 140879739.

Arginine biosynthesis, ornithine => arginine (module M00844, complete in this genome)
1. Carbamoyl phosphate + L-Ornithine <=> L-Citrulline. Carbamoyl phosphate + L-Ornithine <=> Orthophosphate + L-Citrulline (R01398, EC 2.1.3.3). Catalysed by ornithine carbamoyltransferase: 140874977.
2. L-Citrulline + L-Aspartate <=> N-(L-Arginino)succinate. ATP + L-Citrulline + L-Aspartate <=> AMP + Diphosphate + N-(L-Arginino)succinate (R01954, EC 6.3.4.5). Catalysed by argininosuccinate synthase: 140887014.
3. N-(L-Arginino)succinate <=> L-Arginine + Fumarate. N-(L-Arginino)succinate <=> Fumarate + L-Arginine (R01086, EC 4.3.2.1). Catalysed by argininosuccinate lyase: 140890931.

Glycogen biosynthesis, glucose-1P => glycogen/starch (module M00854, complete in this genome)
1. D-Glucose 1-phosphate <=> UDP-glucose. UTP + D-Glucose 1-phosphate <=> Diphosphate + UDP-glucose (R00289, EC 2.7.7.64, 2.7.7.9). Catalysed by UTP--glucose-1-phosphate uridylyltransferase: 140886158; UDP-sugar pyrophosphorylase: 140882278.
2. UDP-glucose <=> Amylose. Reaction R00292.
3. From the substrate of step 1: D-Glucose 1-phosphate <=> ADP-glucose. ATP + D-Glucose 1-phosphate <=> Diphosphate + ADP-glucose (R00948, EC 2.7.7.27). Catalysed by glucose-1-phosphate adenylyltransferase: 140862646.
4. ADP-glucose <=> Amylose. ADP-glucose + Amylose <=> ADP + Amylose (R02421, EC 2.4.1.21). Catalysed by starch synthase: 140873348.
5. Amylose <=> Starch. Reaction R02110.

UDP-L-Rha biosynthesis, UDP-Glc => UDP-L-Rha (module M01021, complete in this genome)
1. UDP-glucose <=> UDP-4-dehydro-6-deoxy-D-glucose. UDP-glucose <=> UDP-4-dehydro-6-deoxy-D-glucose + H2O (R00293, EC 4.2.1.76). Catalysed by UDP-glucose 4,6-dehydratase: 140886996.
2. UDP-4-dehydro-6-deoxy-D-glucose <=> UDP-4-keto-rhamnose (R08704, EC 1.1.1.-, 5.1.3.-). Catalysed by 3,5-epimerase/4-reductase: 140875849.
3. UDP-4-keto-rhamnose <=> UDP-L-rhamnose. UDP-4-keto-rhamnose + NADPH + H+ <=> UDP-L-rhamnose + NADP+ (R08705, EC 1.1.1.-). Catalysed by 3,5-epimerase/4-reductase: 140875849.

GDP-Man biosynthesis, Man => GDP-Man (module M01015, complete in this genome)
1. D-Mannose <=> D-Mannose 6-phosphate. ATP + D-Mannose <=> ADP + D-Mannose 6-phosphate (R01326, EC 2.7.1.1). Catalysed by hexokinase: 140862280.
2. D-Mannose 6-phosphate <=> D-Mannose 1-phosphate (R01818, EC 5.4.2.8). Catalysed by phosphomannomutase: 140865702.
3. D-Mannose 1-phosphate <=> GDP-mannose. GTP + D-Mannose 1-phosphate <=> Diphosphate + GDP-mannose (R00885, EC 2.7.7.13). Catalysed by mannose-1-phosphate guanylyltransferase: 140866871, 140880072.

Glutathione biosynthesis, glutamate => glutathione (module M00118, complete in this genome)
1. L-Glutamate <=> gamma-L-Glutamyl-L-cysteine. ATP + L-Glutamate + L-Cysteine <=> ADP + Orthophosphate + gamma-L-Glutamyl-L-cysteine (R00894, EC 6.3.2.2). Catalysed by glutamate---cysteine ligase: 140871250.
2. gamma-L-Glutamyl-L-cysteine <=> Glutathione. ATP + gamma-L-Glutamyl-L-cysteine + Glycine <=> ADP + Orthophosphate + Glutathione (R00497, EC 6.3.2.3). Catalysed by glutathione synthase: 140881751.

Sphingosine degradation (module M00100, complete in this genome)
1. Sphingosine <=> Sphingosine 1-phosphate. Sphingosine + ATP <=> Sphingosine 1-phosphate + ADP (R01926, EC 2.7.1.91). Catalysed by sphingosine kinase: 140889026.
2. Sphingosine 1-phosphate <=> Ethanolamine phosphate. Sphingosine 1-phosphate <=> Ethanolamine phosphate + Hexadecenal (R06516, EC 4.1.2.27). Catalysed by sphinganine-1-phosphate aldolase: 140879390.

UDP-L-Ara biosynthesis, L-Ala => UDP-L-Ala (module M00998, complete in this genome)
1. L-Arabinose <=> beta-L-Arabinose 1-phosphate. ATP + L-Arabinose <=> ADP + beta-L-Arabinose 1-phosphate (R01754, EC 2.7.1.46). Catalysed by L-arabinokinase: 140872894.
2. beta-L-Arabinose 1-phosphate <=> UDP-L-arabinose. UTP + beta-L-Arabinose 1-phosphate <=> Diphosphate + UDP-L-arabinose (R03077, EC 2.7.7.64). Catalysed by UDP-sugar pyrophosphorylase: 140882278.

GDP-L-Fuc biosynthesis, GDP-Man => GDP-L-Fuc (module M01016, complete in this genome)
1. GDP-mannose <=> GDP-4-dehydro-6-deoxy-D-mannose. GDP-mannose <=> GDP-4-dehydro-6-deoxy-D-mannose + H2O (R00888, EC 4.2.1.47). Catalysed by GDPmannose 4,6-dehydratase: 140865230.
2. GDP-4-dehydro-6-deoxy-D-mannose <=> GDP-L-fucose. GDP-L-fucose + NADP+ <=> GDP-4-dehydro-6-deoxy-D-mannose + NADPH + H+ (R05692, EC 1.1.1.271). Catalysed by GDP-L-fucose synthase: 140891713.

UDP-GlcA biosynthesis, myo-inositol => GlcA => UDP-GlcA (module M00994, complete in this genome)
1. myo-Inositol <=> D-Glucuronate. Reaction R01184.
2. D-Glucuronate <=> D-Glucuronate 1-phosphate. ATP + D-Glucuronate <=> ADP + D-Glucuronate 1-phosphate (R01476, EC 2.7.1.43). Catalysed by glucuronokinase: 140865350.
3. D-Glucuronate 1-phosphate <=> UDP-glucuronate. UTP + D-Glucuronate 1-phosphate <=> Diphosphate + UDP-glucuronate (R01381, EC 2.7.7.64). Catalysed by UDP-sugar pyrophosphorylase: 140882278.

N-glycan precursor biosynthesis (module M00055, partly present)
1. Dolichyl phosphate <=> N-Acetyl-D-glucosaminyldiphosphodolichol. UDP-N-acetyl-alpha-D-glucosamine + Dolichyl phosphate <=> UMP + N-Acetyl-D-glucosaminyldiphosphodolichol (R05969, EC 2.7.8.15). Catalysed by UDP-N-acetylglucosamine--dolichyl-phosphate N-acetylglucosaminephosphotransferase: 140881491.
2. N-Acetyl-D-glucosaminyldiphosphodolichol <=> N,N'-Chitobiosyldiphosphodolichol. UDP-N-acetyl-D-glucosamine + N-Acetyl-D-glucosaminyldiphosphodolichol <=> UDP + N,N'-Chitobiosyldiphosphodolichol (R05970, EC 2.4.1.141). Catalysed by beta-1,4-N-acetylglucosaminyltransferase: 140892444.
3. N,N'-Chitobiosyldiphosphodolichol <=> (GlcNAc)2 (Man)1 (PP-Dol)1. GDP-D-mannose + N,N'-Chitobiosyldiphosphodolichol <=> GDP + G00003 (R05972, EC 2.4.1.142). Catalysed by beta-1,4-mannosyltransferase: 140879978.
4. (GlcNAc)2 (Man)1 (PP-Dol)1 <=> (GlcNAc)2 (Man)2 (PP-Dol)1. Reaction R05973.
5. (GlcNAc)2 (Man)2 (PP-Dol)1 <=> (GlcNAc)2 (Man)3 (PP-Dol)1. Reaction R06238.
6. (GlcNAc)2 (Man)3 (PP-Dol)1 <=> (GlcNAc)2 (Man)4 (PP-Dol)1. G00005 + GDP-D-mannose <=> G10526 + GDP (R06127, EC 2.4.1.131). Catalysed by alpha-1,2-mannosyltransferase: 140881868.
7. (GlcNAc)2 (Man)4 (PP-Dol)1 <=> (GlcNAc)2 (Man)5 (PP-Dol)1. G10526 + GDP-D-mannose <=> G00006 + GDP (R06128, EC 2.4.1.131). Catalysed by alpha-1,2-mannosyltransferase: 140881868.
8. (GlcNAc)2 (Man)5 (PP-Dol)1 <=> (GlcNAc)2 (Man)6 (PP-Dol)1. Dolichyl phosphate D-mannose + G00006 <=> Dolichyl phosphate + G10595 (R06258, EC 2.4.1.258). Catalysed by alpha-1,3-mannosyltransferase: 140890465.
9. (GlcNAc)2 (Man)6 (PP-Dol)1 <=> (GlcNAc)2 (Man)7 (PP-Dol)1. Dolichyl phosphate D-mannose + G10595 <=> Dolichyl phosphate + G10596 (R06259, EC 2.4.1.259). Catalysed by alpha-1,2-mannosyltransferase: 140863544.
10. (GlcNAc)2 (Man)7 (PP-Dol)1 <=> (GlcNAc)2 (Man)8 (PP-Dol)1. Dolichyl phosphate D-mannose + G10596 <=> Dolichyl phosphate + G10597 (R06260, EC 2.4.1.260). Catalysed by alpha-1,6-mannosyltransferase: 140887045.
11. (GlcNAc)2 (Man)8 (PP-Dol)1 <=> (GlcNAc)2 (Man)9 (PP-Dol)1. Dolichyl phosphate D-mannose + G10597 <=> Dolichyl phosphate + G00007 (R06261, EC 2.4.1.261). Catalysed by alpha-1,2-mannosyltransferase: 140863544.
12. From the substrate of step 1: Dolichyl phosphate <=> Dolichyl beta-D-glucosyl phosphate. Reaction R01005.
13. Dolichyl beta-D-glucosyl phosphate + (GlcNAc)2 (Man)9 (PP-Dol)1 <=> (Glc)1 (GlcNAc)2 (Man)9 (PP-Dol)1. Dolichyl D-glucosyl phosphate + G00007 <=> Dolichyl phosphate + G10598 (R06262, EC 2.4.1.267). Catalysed by alpha-1,3-glucosyltransferase: 140882239.
14. (Glc)1 (GlcNAc)2 (Man)9 (PP-Dol)1 <=> (Glc)2 (GlcNAc)2 (Man)9 (PP-Dol)1. Dolichyl D-glucosyl phosphate + G10598 <=> Dolichyl phosphate + G10599 (R06263, EC 2.4.1.265). Catalysed by alpha-1,3-glucosyltransferase: 140863269.
15. (Glc)2 (GlcNAc)2 (Man)9 (PP-Dol)1 <=> (Glc)3 (GlcNAc)2 (Man)9 (PP-Dol)1. Dolichyl D-glucosyl phosphate + G10599 <=> Dolichyl phosphate + G00008 (R06264, EC 2.4.1.256). Catalysed by alpha-1,2-glucosyltransferase: 140865326.

Lycopene biosynthesis, geranylgeranyl-PP => lycopene (module M00097, partly present)
1. Geranylgeranyl diphosphate <=> Prephytoene diphosphate. 2 Geranylgeranyl diphosphate <=> Diphosphate + Prephytoene diphosphate (R02065, EC 2.5.1.32). Catalysed by 15-cis-phytoene synthase: 140887307.
2. Prephytoene diphosphate <=> 15-cis-Phytoene. Prephytoene diphosphate <=> Diphosphate + 15-cis-Phytoene (R04218, EC 2.5.1.32). Catalysed by 15-cis-phytoene synthase: 140887307.
3. 15-cis-Phytoene <=> 15,9'-dicis-Phytofluene. 15-cis-Phytoene + Plastoquinone <=> 15,9'-dicis-Phytofluene + Plastoquinol (R09653, EC 1.3.5.5). Catalysed by 15-cis-phytoene desaturase: 140880199.
4. 15,9'-dicis-Phytofluene <=> 9,15,9'-tricis-zeta-Carotene. 15,9'-dicis-Phytofluene + Plastoquinone <=> 9,15,9'-tricis-zeta-Carotene + Plastoquinol (R09654, EC 1.3.5.5). Catalysed by 15-cis-phytoene desaturase: 140880199.
5. 9,15,9'-tricis-zeta-Carotene <=> 9,9'-dicis-zeta-Carotene. Reaction R09655.
6. 9,9'-dicis-zeta-Carotene <=> 7,9,9'-tricis-Neurosporene. 9,9'-dicis-zeta-Carotene + Quinone <=> 7,9,9'-tricis-Neurosporene + Hydroquinone (R09656, EC 1.3.5.6). Catalysed by zeta-carotene desaturase: 140879709.
7. 7,9,9'-tricis-Neurosporene <=> 7,9,7',9'-tetracis-Lycopene. 7,9,9'-tricis-Neurosporene + Quinone <=> 7,9,7',9'-tetracis-Lycopene + Hydroquinone (R09658, EC 1.3.5.6). Catalysed by zeta-carotene desaturase: 140879709.
8. 7,9,7',9'-tetracis-Lycopene <=> Lycopene (R07512, EC 5.2.1.13). Catalysed by prolycopene isomerase: 140879276.
9. From the product of step 2: 15-cis-Phytoene <=> all-trans-Phytofluene. Reaction R09692.
10. all-trans-Phytofluene <=> all-trans-zeta-Carotene. all-trans-Phytofluene + Acceptor <=> all-trans-zeta-Carotene + Reduced acceptor (R04787, EC 1.3.5.5). Catalysed by 15-cis-phytoene desaturase: 140880199.
11. all-trans-zeta-Carotene <=> all-trans-Neurosporene. all-trans-zeta-Carotene + Reduced acceptor + Oxygen <=> all-trans-Neurosporene + 2 H2O + Acceptor (R04798, EC 1.3.5.6). Catalysed by zeta-carotene desaturase: 140879709.
12. all-trans-Neurosporene <=> Lycopene. all-trans-Neurosporene + Reduced acceptor + Oxygen <=> Lycopene + Acceptor + 2 H2O (R04800, EC 1.3.5.6). Catalysed by zeta-carotene desaturase: 140879709.

Cholesterol biosynthesis, FPP => cholesterol (module M00101, partly present)
1. trans,trans-Farnesyl diphosphate <=> Presqualene diphosphate. 2 trans,trans-Farnesyl diphosphate <=> Diphosphate + Presqualene diphosphate (R00702, EC 2.5.1.21). Catalysed by farnesyl-diphosphate farnesyltransferase: 140863586.
2. Presqualene diphosphate <=> Squalene. Presqualene diphosphate + NADPH + H+ <=> Diphosphate + Squalene + NADP+ (R02872, EC 2.5.1.21). Catalysed by farnesyl-diphosphate farnesyltransferase: 140863586.
3. Squalene <=> (S)-2,3-Epoxysqualene. Reaction R02874.
4. (S)-2,3-Epoxysqualene <=> Lanosterol. Reaction R03199.
5. Lanosterol <=> 4,4-Dimethyl-5alpha-cholesta-8,14,24-trien-3beta-ol. Lanosterol + 3 [Reduced NADPH---hemoprotein reductase] + 3 Oxygen <=> 4,4-Dimethyl-5alpha-cholesta-8,14,24-trien-3beta-ol + Formate + 3 [Oxidized NADPH---hemoprotein reductase] + 4 H2O (R05640, EC 1.14.14.154). Catalysed by sterol 14alpha-demethylase: 140871487.
6. 4,4-Dimethyl-5alpha-cholesta-8,14,24-trien-3beta-ol <=> 14-Demethyllanosterol. 14-Demethyllanosterol + NADP+ <=> 4,4-Dimethyl-5alpha-cholesta-8,14,24-trien-3beta-ol + NADPH + H+ (R05639, EC 1.3.1.70). Catalysed by Delta14-sterol reductase: 140860580.
7. 14-Demethyllanosterol <=> 4alpha-Methylzymosterol-4-carboxylate. Reaction R07509.
8. 4alpha-Methylzymosterol-4-carboxylate <=> 3-Keto-4-methylzymosterol. Reaction R07494.
9. 3-Keto-4-methylzymosterol <=> 4alpha-Methylzymosterol. Reaction R07495.
10. 4alpha-Methylzymosterol <=> 4alpha-Carboxy-5alpha-cholesta-8,24-dien-3beta-ol. Reaction R12403.
11. 4alpha-Carboxy-5alpha-cholesta-8,24-dien-3beta-ol <=> Zymosterone. Reaction R12404.
12. Zymosterone <=> Zymosterol. Reaction R12405.
13. Zymosterol <=> 5alpha-Cholest-8-en-3beta-ol. Zymosterol + NADPH + H+ <=> 5alpha-Cholest-8-en-3beta-ol + NADP+ (R07498, EC 1.3.1.72). Catalysed by Delta24-sterol reductase: 140890695.
14. 5alpha-Cholest-8-en-3beta-ol <=> Lathosterol. Lathosterol <=> 5alpha-Cholest-8-en-3beta-ol (R03353, EC 5.3.3.5). Catalysed by cholestenol Delta-isomerase: 140890964.
15. Lathosterol <=> 7-Dehydrocholesterol. Lathosterol + 2 Ferrocytochrome b5 + Oxygen + 2 H+ <=> 7-Dehydrocholesterol + 2 Ferricytochrome b5 + 2 H2O (R07215, EC 1.14.19.20). Catalysed by Delta7-sterol 5-desaturase: 140891292.
16. 7-Dehydrocholesterol <=> Cholesterol. Cholesterol + NAD+ <=> 7-Dehydrocholesterol + NADH + H+ (R01451, EC 1.3.1.21). Catalysed by 7-dehydrocholesterol reductase: 140881632. Alternatively: Cholesterol + NADP+ <=> 7-Dehydrocholesterol + NADPH + H+ (R01456, EC 1.3.1.21). Catalysed by 7-dehydrocholesterol reductase: 140881632.

Deoxyribonucleotide biosynthesis, ADP/GDP/CDP/UDP => dATP/dGTP/dCTP/dUTP (module M00053, partly present)
1. ADP <=> dADP. dADP + Thioredoxin disulfide + H2O <=> Thioredoxin + ADP (R02017, EC 1.17.4.1). Catalysed by ribonucleoside-diphosphate reductase subunit M1: 140887334.
2. dADP <=> dATP. ATP + dADP <=> ADP + dATP (R01137, EC 2.7.4.6). Catalysed by nucleoside-diphosphate kinase: 140894117.
3. New starting compound: GDP <=> dGDP. dGDP + Thioredoxin disulfide + H2O <=> GDP + Thioredoxin (R02019, EC 1.17.4.1). Catalysed by ribonucleoside-diphosphate reductase subunit M1: 140887334.
4. dGDP <=> dGTP. ATP + dGDP <=> ADP + dGTP (R01857, EC 2.7.4.6). Catalysed by nucleoside-diphosphate kinase: 140894117.
5. New starting compound: CDP <=> dCDP. dCDP + Thioredoxin disulfide + H2O <=> Thioredoxin + CDP (R02024, EC 1.17.4.1). Catalysed by ribonucleoside-diphosphate reductase subunit M1: 140887334.
6. dCDP <=> dCTP. ATP + dCDP <=> ADP + dCTP (R02326, EC 2.7.4.6). Catalysed by nucleoside-diphosphate kinase: 140894117.
7. New starting compound: UDP <=> dUDP. dUDP + Thioredoxin disulfide + H2O <=> Thioredoxin + UDP (R02018, EC 1.17.4.1). Catalysed by ribonucleoside-diphosphate reductase subunit M1: 140887334.
8. dUDP <=> dUTP. ATP + dUDP <=> ADP + dUTP (R02331, EC 2.7.4.6). Catalysed by nucleoside-diphosphate kinase: 140894117.

KDO2-lipid A biosynthesis, Raetz pathway, LpxL-LpxM type (module M00060, partly present)
1. UDP-N-acetyl-alpha-D-glucosamine <=> UDP-3-O-(3-hydroxytetradecanoyl)-N-acetylglucosamine. (3R)-3-Hydroxytetradecanoyl-[acyl-carrier protein] + UDP-N-acetyl-alpha-D-glucosamine <=> Acyl-carrier protein + UDP-3-O-(3-hydroxytetradecanoyl)-N-acetylglucosamine (R04567, EC 2.3.1.129). Catalysed by UDP-N-acetylglucosamine acyltransferase: 140891385.
2. UDP-3-O-(3-hydroxytetradecanoyl)-N-acetylglucosamine <=> UDP-3-O-(3-hydroxytetradecanoyl)-D-glucosamine. UDP-3-O-(3-hydroxytetradecanoyl)-N-acetylglucosamine + H2O <=> UDP-3-O-(3-hydroxytetradecanoyl)-D-glucosamine + Acetate (R04587, EC 3.5.1.108). Catalysed by UDP-3-O-[3-hydroxymyristoyl] N-acetylglucosamine deacetylase: 140891041.
3. UDP-3-O-(3-hydroxytetradecanoyl)-D-glucosamine <=> UDP-2,3-bis(3-hydroxytetradecanoyl)glucosamine. UDP-3-O-(3-hydroxytetradecanoyl)-D-glucosamine + (3R)-3-Hydroxytetradecanoyl-[acyl-carrier protein] <=> UDP-2,3-bis(3-hydroxytetradecanoyl)glucosamine + Acyl-carrier protein (R04550, EC 2.3.1.191). Catalysed by UDP-3-O-[3-hydroxymyristoyl] glucosamine N-acyltransferase: 140880563.
4. UDP-2,3-bis(3-hydroxytetradecanoyl)glucosamine <=> Lipid X. Reaction R04549.
5. UDP-2,3-bis(3-hydroxytetradecanoyl)glucosamine + Lipid X <=> Lipid A disaccharide. UDP-2,3-bis(3-hydroxytetradecanoyl)glucosamine + Lipid X <=> UDP + Lipid A disaccharide (R04606, EC 2.4.1.182). Catalysed by lipid-A-disaccharide synthase: 140883696.
6. Lipid A disaccharide <=> 2,3,2'3'-Tetrakis(3-hydroxytetradecanoyl)-D-glucosaminyl-1,6-beta-D-glucosamine 1,4'-bisphosphate. ATP + Lipid A disaccharide <=> ADP + 2,3,2'3'-Tetrakis(3-hydroxytetradecanoyl)-D-glucosaminyl-1,6-beta-D-glucosamine 1,4'-bisphosphate (R04657, EC 2.7.1.130). Catalysed by tetraacyldisaccharide 4'-kinase: 140875034.
7. 2,3,2'3'-Tetrakis(3-hydroxytetradecanoyl)-D-glucosaminyl-1,6-beta-D-glucosamine 1,4'-bisphosphate <=> 3-Deoxy-D-manno-octulosonyl-lipid IV(A). 2,3,2'3'-Tetrakis(3-hydroxytetradecanoyl)-D-glucosaminyl-1,6-beta-D-glucosamine 1,4'-bisphosphate + CMP-3-deoxy-D-manno-octulosonate <=> 3-Deoxy-D-manno-octulosonyl-lipid IV(A) + CMP (R04658, EC 2.4.99.12). Catalysed by 3-deoxy-D-manno-octulosonic-acid transferase: 140880313.
8. 3-Deoxy-D-manno-octulosonyl-lipid IV(A) <=> KDO2-lipid IVA. 3-Deoxy-D-manno-octulosonyl-lipid IV(A) + CMP-3-deoxy-D-manno-octulosonate <=> KDO2-lipid IVA + CMP (R05074, EC 2.4.99.13). Catalysed by 3-deoxy-D-manno-octulosonic-acid transferase: 140880313.
9. KDO2-lipid IVA <=> Lauroyl-KDO2-lipid IV(A). Reaction R05146.
10. Lauroyl-KDO2-lipid IV(A) <=> KDO2-lipid A. Reaction R05075.

Methionine biosynthesis, aspartate => homoserine => methionine (module M00017, partly present)
1. L-Aspartate <=> 4-Phospho-L-aspartate. Reaction R00480 (140881378, 140880272), as in step 1 of module M00527.
2. 4-Phospho-L-aspartate <=> L-Aspartate 4-semialdehyde. Reaction R02291 (140882814), as in step 2 of module M00527.
3. L-Aspartate 4-semialdehyde <=> L-Homoserine. L-Homoserine + NAD+ <=> L-Aspartate 4-semialdehyde + NADH + H+ (R01773, EC 1.1.1.3). Catalysed by bifunctional aspartokinase / homoserine dehydrogenase 1: 140880272. Alternatively: L-Homoserine + NADP+ <=> L-Aspartate 4-semialdehyde + NADPH + H+ (R01775, EC 1.1.1.3). Catalysed by bifunctional aspartokinase / homoserine dehydrogenase 1: 140880272.
4. L-Homoserine <=> O-Succinyl-L-homoserine. Reaction R01777.
5. O-Succinyl-L-homoserine <=> L-Cystathionine. Reaction R03260.
6. From the product of step 3: L-Homoserine <=> O-Phospho-L-homoserine. ATP + L-Homoserine <=> ADP + O-Phospho-L-homoserine (R01771, EC 2.7.1.39). Catalysed by homoserine kinase: 140882167.
7. O-Phospho-L-homoserine <=> L-Cystathionine. O-Phospho-L-homoserine + L-Cysteine <=> L-Cystathionine + Orthophosphate (R13363, EC 2.5.1.160). Catalysed by plant cystathionine gamma-synthase: 140859924.
8. L-Cystathionine <=> L-Homocysteine. L-Cystathionine + H2O <=> L-Homocysteine + Ammonia + Pyruvate (R01286, EC 4.4.1.13). Catalysed by cysteine-S-conjugate beta-lyase: 140873194.
9. L-Homocysteine <=> L-Methionine. Reaction R00946 or R04405.

Photorespiration (module M00532, partly present)
1. D-Ribulose 1,5-bisphosphate <=> 2-Phosphoglycolate + 3-Phospho-D-glycerate. D-Ribulose 1,5-bisphosphate + Oxygen <=> 3-Phospho-D-glycerate + 2-Phosphoglycolate (R03140, EC 4.1.1.39). Catalysed by ribulose-bisphosphate carboxylase large chain: rbcL (73952658); ribulose-bisphosphate carboxylase small chain: 140882006.
2. 2-Phosphoglycolate <=> Glycolate. 2-Phosphoglycolate + H2O <=> Glycolate + Orthophosphate (R01334, EC 3.1.3.18). Catalysed by phosphoglycolate phosphatase: 140860395.
3. Glycolate + Oxygen <=> Glyoxylate + Hydrogen peroxide. Reaction R00475.
4. Hydrogen peroxide => Oxygen. 2 Hydrogen peroxide <=> Oxygen + 2 H2O (R00009, EC 1.11.1.6). Catalysed by catalase: 140879100.
5. From the product of step 3: Glyoxylate + L-Glutamate <=> 2-Oxoglutarate + Glycine. Glycine + 2-Oxoglutarate <=> Glyoxylate + L-Glutamate (R00372, EC 2.6.1.4, 2.6.1.44). Catalysed by alanine-glyoxylate transaminase / serine-glyoxylate transaminase / serine-pyruvate transaminase: 140880526; glutamate--glyoxylate aminotransferase: 140871216.
Alternative to step 5: Glyoxylate <=> Glycine. L-Alanine + Glyoxylate <=> Pyruvate + Glycine (R00369, EC 2.6.1.44). Catalysed by alanine-glyoxylate transaminase / serine-glyoxylate transaminase / serine-pyruvate transaminase: 140880526; glutamate--glyoxylate aminotransferase: 140871216.
6. Glycine <=> L-Serine. Reaction R00945.
7. L-Serine + Glyoxylate <=> Hydroxypyruvate + Glycine (R00588, EC 2.6.1.45). Catalysed by alanine-glyoxylate transaminase / serine-glyoxylate transaminase / serine-pyruvate transaminase: 140880526.
8. Hydroxypyruvate <=> D-Glycerate. D-Glycerate + NAD+ <=> Hydroxypyruvate + NADH + H+ (R01388, EC 1.1.1.29). Catalysed by glycerate dehydrogenase: 140890115.
9. D-Glycerate <=> 3-Phospho-D-glycerate. Reaction R01514.
10. From the product of step 7: Glycine <=> Ammonia. Reaction R01221 (140871020, 140879893, 140886768), as in step 4 of module M00621.

Histidine biosynthesis, PRPP => histidine (module M00026, partly present)
1. 5-Phospho-alpha-D-ribose 1-diphosphate <=> 1-(5-Phospho-D-ribosyl)-ATP. 1-(5-Phospho-D-ribosyl)-ATP + Diphosphate <=> ATP + 5-Phospho-alpha-D-ribose 1-diphosphate (R01071, EC 2.4.2.17). Catalysed by ATP phosphoribosyltransferase: 140861613, 140861615.
2. 1-(5-Phospho-D-ribosyl)-ATP <=> Phosphoribosyl-AMP. 1-(5-Phospho-D-ribosyl)-ATP + H2O <=> Phosphoribosyl-AMP + Diphosphate (R04035, EC 3.6.1.31). Catalysed by phosphoribosyl-AMP cyclohydrolase / phosphoribosyl-ATP pyrophosphohydrolase: 140881445.
3. Phosphoribosyl-AMP <=> 5-(5-Phospho-D-ribosylaminoformimino)-1-(5-phosphoribosyl)-imidazole-4-carboxamide. Phosphoribosyl-AMP + H2O <=> 5-(5-Phospho-D-ribosylaminoformimino)-1-(5-phosphoribosyl)-imidazole-4-carboxamide (R04037, EC 3.5.4.19). Catalysed by phosphoribosyl-AMP cyclohydrolase / phosphoribosyl-ATP pyrophosphohydrolase: 140881445.
4. 5-(5-Phospho-D-ribosylaminoformimino)-1-(5-phosphoribosyl)-imidazole-4-carboxamide <=> N-(5'-Phospho-D-1'-ribulosylformimino)-5-amino-1-(5''-phospho-D-ribosyl)-4-imidazolecarboxamide (R04640, EC 5.3.1.16). Catalysed by phosphoribosylformimino-5-aminoimidazole carboxamide ribotide isomerase: 140891327.
5. N-(5'-Phospho-D-1'-ribulosylformimino)-5-amino-1-(5''-phospho-D-ribosyl)-4-imidazolecarboxamide <=> D-erythro-1-(Imidazol-4-yl)glycerol 3-phosphate. N-(5'-Phospho-D-1'-ribulosylformimino)-5-amino-1-(5''-phospho-D-ribosyl)-4-imidazolecarboxamide + L-Glutamine <=> D-erythro-1-(Imidazol-4-yl)glycerol 3-phosphate + 1-(5'-Phosphoribosyl)-5-amino-4-imidazolecarboxamide + L-Glutamate (R04558, EC 4.3.2.10). Catalysed by imidazole glycerol-phosphate synthase: 140879995.
6. D-erythro-1-(Imidazol-4-yl)glycerol 3-phosphate <=> 3-(Imidazol-4-yl)-2-oxopropyl phosphate. Reaction R03457.
7. 3-(Imidazol-4-yl)-2-oxopropyl phosphate <=> L-Histidinol phosphate. L-Histidinol phosphate + 2-Oxoglutarate <=> 3-(Imidazol-4-yl)-2-oxopropyl phosphate + L-Glutamate (R03243, EC 2.6.1.9). Catalysed by histidinol-phosphate aminotransferase: 140864826.
8. L-Histidinol phosphate <=> L-Histidinol. Reaction R03013.
9. L-Histidinol <=> L-Histidinal. Reaction R03012.
10. L-Histidinal <=> L-Histidine. Reaction R01163.

Citrate cycle (TCA cycle, Krebs cycle) (module M00009, partly present)
1. Acetyl-CoA + Oxaloacetate <=> Citrate. Reaction R00351 (140877135), as in step 1 of module M00012.
2. Citrate <=> Isocitrate. Reaction R01325 then R01900 or R01324.
3. Isocitrate <=> 2-Oxoglutarate. Reaction R01899 then R00268 or R00267 or R00709.
4. 2-Oxoglutarate + Enzyme N6-(lipoyl)lysine => [Dihydrolipoyllysine-residue succinyltransferase] S-succinyldihydrolipoyllysine. 2-Oxoglutarate + Thiamin diphosphate <=> 3-Carboxy-1-hydroxypropyl-ThPP + CO2 (R00621, EC 1.2.4.2). Catalysed by 2-oxoglutarate dehydrogenase E1 component: 140879879. Then: 3-Carboxy-1-hydroxypropyl-ThPP + Enzyme N6-(lipoyl)lysine <=> [Dihydrolipoyllysine-residue succinyltransferase] S-succinyldihydrolipoyllysine + Thiamin diphosphate (R03316, EC 1.2.4.2). Catalysed by 2-oxoglutarate dehydrogenase E1 component: 140879879. Alternatively: 2-Oxoglutarate + Enzyme N6-(lipoyl)lysine <=> [Dihydrolipoyllysine-residue succinyltransferase] S-succinyldihydrolipoyllysine + CO2 (R01700, EC 1.2.4.2). Catalysed by 2-oxoglutarate dehydrogenase E1 component: 140879879.
5. [Dihydrolipoyllysine-residue succinyltransferase] S-succinyldihydrolipoyllysine => Succinyl-CoA + Enzyme N6-(dihydrolipoyl)lysine. Succinyl-CoA + Enzyme N6-(dihydrolipoyl)lysine <=> CoA + [Dihydrolipoyllysine-residue succinyltransferase] S-succinyldihydrolipoyllysine (R02570, EC 2.3.1.61). Catalysed by 2-oxoglutarate dehydrogenase E2 component (dihydrolipoamide succinyltransferase): 140887554.
6. Enzyme N6-(dihydrolipoyl)lysine <=> Enzyme N6-(lipoyl)lysine. Reaction R07618 (140879893), as in step 4 of module M00036.
7. Succinyl-CoA <=> Succinate. GTP + Succinate + CoA <=> GDP + Orthophosphate + Succinyl-CoA (R00432, EC 6.2.1.4). Catalysed by succinyl-CoA synthetase alpha subunit: 140863680; succinyl-CoA synthetase beta subunit: 140887681. Alternatively: ITP + Succinate + CoA <=> IDP + Orthophosphate + Succinyl-CoA (R00727, EC 6.2.1.4). Catalysed by succinyl-CoA synthetase alpha subunit: 140863680; succinyl-CoA synthetase beta subunit: 140887681.
8. Succinate <=> Fumarate. Quinone + Succinate <=> Hydroquinone + Fumarate (R02164, EC 1.3.5.1). Catalysed by succinate dehydrogenase (ubiquinone) flavoprotein subunit: 140881127; succinate dehydrogenase (ubiquinone) iron-sulfur subunit: 140890787.
9. Fumarate <=> (S)-Malate. (S)-Malate <=> Fumarate + H2O (R01082, EC 4.2.1.2). Catalysed by fumarate hydratase, class II: 140878782.
10. (S)-Malate <=> Oxaloacetate. Reaction R00342 or R00361.

Purine degradation, xanthine => urea (module M00546, partly present)
1. Xanthine <=> Urate. Xanthine + NAD+ + H2O <=> Urate + NADH + H+ (R02103, EC 1.17.1.4). Catalysed by xanthine dehydrogenase/oxidase: 140881074. Alternatively: Xanthine + H2O + Oxygen <=> Urate + Hydrogen peroxide (R02107, EC 1.17.3.2). Catalysed by xanthine dehydrogenase/oxidase: 140881074.
2. Urate <=> 5-Hydroxyisourate. Urate + Oxygen + H2O <=> 5-Hydroxyisourate + Hydrogen peroxide (R02106, EC 1.7.3.3). Catalysed by urate oxidase: 140864130.
3. 5-Hydroxyisourate <=> 5-Hydroxy-2-oxo-4-ureido-2,5-dihydro-1H-imidazole-5-carboxylate. 5-Hydroxyisourate + H2O <=> 5-Hydroxy-2-oxo-4-ureido-2,5-dihydro-1H-imidazole-5-carboxylate (R06601, EC 3.5.2.17). Catalysed by 5-hydroxyisourate hydrolase / 2-oxo-4-hydroxy-4-carboxy-5-ureidoimidazoline decarboxylase: 140880406.
4. 5-Hydroxy-2-oxo-4-ureido-2,5-dihydro-1H-imidazole-5-carboxylate <=> (S)-Allantoin. 5-Hydroxy-2-oxo-4-ureido-2,5-dihydro-1H-imidazole-5-carboxylate <=> (S)-Allantoin + CO2 (R06604, EC 4.1.1.97). Catalysed by 5-hydroxyisourate hydrolase / 2-oxo-4-hydroxy-4-carboxy-5-ureidoimidazoline decarboxylase: 140880406.
5. (S)-Allantoin <=> Allantoate. (S)-Allantoin + H2O <=> Allantoate (R02425, EC 3.5.2.5). Catalysed by allantoinase: 140894498.
6. Allantoate <=> Urea. Reaction R02422.

Pimeloyl-ACP biosynthesis, BioC-BioH pathway, malonyl-ACP => pimeloyl-ACP (module M00572, partly present)
1. Malonyl-[acyl-carrier protein] <=> Malonyl-[acp] methyl ester. Reaction R09543.
2. Malonyl-[acp] methyl ester <=> 3-Ketoglutaryl-[acp] methyl ester. Malonyl-[acp] methyl ester + Malonyl-[acyl-carrier protein] <=> 3-Ketoglutaryl-[acp] methyl ester + CO2 + Acyl-carrier protein (R10115, EC 2.3.1.179). Catalysed by 3-oxoacyl-[acyl-carrier-protein] synthase II: 140863442, 140882439.
3. 3-Ketoglutaryl-[acp] methyl ester <=> 3-Hydroxyglutaryl-[acp] methyl ester. 3-Ketoglutaryl-[acp] methyl ester + NADPH + H+ <=> 3-Hydroxyglutaryl-[acp] methyl ester + NADP+ (R10116, EC 1.1.1.100). Catalysed by 3-oxoacyl-[acyl-carrier protein] reductase: 140892031.
4. 3-Hydroxyglutaryl-[acp] methyl ester <=> Enoylglutaryl-[acp] methyl ester. 3-Hydroxyglutaryl-[acp] methyl ester <=> Enoylglutaryl-[acp] methyl ester + H2O (R10117, EC 4.2.1.59). Catalysed by 3-hydroxyacyl-[acyl-carrier-protein] dehydratase: 140866540.
5. Enoylglutaryl-[acp] methyl ester <=> Glutaryl-[acp] methyl ester. Reaction R10118.
